One subsystem of reducedModel-iJO-EX_xyl-D(e)-aerobic (zakandrewking/optSwap), a genome-scale metabolic model of Escherichia coli str. K-12 substr. MG1655: 17 reactions and 18 genes.

1. L-2-amino-3-oxobutanoate decarboxylation (spontaneous), EC 1.1.1.381
   L-2-Amino-3-oxobutanoate + H+ → Aminoacetone + CO2  (cytosol)
   Genes: none (spontaneous)

2. aspartate kinase, EC 2.7.2.4
   L-Aspartate + ATP → 4-Phospho-L-aspartate + ADP  (cytosol)
   Genes: thrA or metL or lysC

3. aspartate-semialdehyde dehydrogenase, EC 1.2.1.11
   4-Phospho-L-aspartate + H+ + NADPH → L-Aspartate 4-semialdehyde + NADP+ + Phosphate  (cytosol)
   Genes: asd

4. dihydrodipicolinate synthase
   L-Aspartate 4-semialdehyde + Pyruvate → 2,3-Dihydrodipicolinate + H+ + 2 H2O  (cytosol)
   Genes: dapA

5. dihydrodipicolinate reductase (NADPH), EC 1.3.1.26
   2,3-Dihydrodipicolinate + H+ + NADPH → NADP+ + 2,3,4,5-Tetrahydrodipicolinate  (cytosol)
   Genes: dapB

6. tetrahydrodipicolinate succinylase, EC 2.3.1.117
   H2O + Succinyl-CoA + 2,3,4,5-Tetrahydrodipicolinate → CoA + N-Succinyl-2-L-amino-6-oxoheptanedioate  (cytosol)
   Genes: dapD

7. succinyldiaminopimelate transaminase, EC 2.6.1.17
   L-Glutamate + N-Succinyl-2-L-amino-6-oxoheptanedioate → 2-Oxoglutarate + N-Succinyl-LL-2,6-diaminoheptanedioate  (cytosol)
   Genes: argD

8. succinyl-diaminopimelate desuccinylase, EC 3.5.1.18
   H2O + N-Succinyl-LL-2,6-diaminoheptanedioate → LL-2,6-Diaminoheptanedioate + Succinate  (cytosol)
   Genes: dapE

9. diaminopimelate epimerase, EC 5.1.1.7
   LL-2,6-Diaminoheptanedioate → meso-2,6-Diaminoheptanedioate  (cytosol)
   Genes: dapF

10. diaminopimelate decarboxylase, EC 4.1.1.20
   meso-2,6-Diaminoheptanedioate + H+ → CO2 + L-Lysine  (cytosol)
   Genes: lysA

11. lysine decarboxylase, EC 4.1.1.18
   H+ + L-Lysine → 1,5-Diaminopentane + CO2  (cytosol)
   Genes: ldcC or cadA

12. homoserine dehydrogenase (NADPH), EC 1.1.1.3
   L-Aspartate 4-semialdehyde + H+ + NADPH → L-Homoserine + NADP+  (cytosol)
   Genes: metL or thrA

13. homoserine kinase, EC 2.7.1.39
   ATP + L-Homoserine → ADP + H+ + O-Phospho-L-homoserine  (cytosol)
   Genes: thrB

14. threonine synthase, EC 4.2.3.1
   H2O + O-Phospho-L-homoserine → Phosphate + L-Threonine  (cytosol)
   Genes: thrC

15. Threonine aldolase
   L-Threonine → Acetaldehyde + Glycine  (cytosol)
   Genes: glyA or ltaE

16. L-allo-threonine dehydrogenase, EC 1.1.1.381
   L-2-Amino-3-oxobutanoate + H+ + NADPH → L-Allo-threonine + NADP+  (cytosol)
   Genes: ydfG

17. L-allo-Threonine Aldolase
   L-Allo-threonine → Acetaldehyde + Glycine  (cytosol)
   Genes: glyA or ltaE

Subsystem: Threonine and Lysine Metabolism